One subsystem of NT5049 (franciscozorrilla/melanie_screen_GEMs), a genome-scale metabolic model of an organism or community that the file does not name: 5 reactions and 5 genes.
The model file names no subsystems; reactions are grouped by the subsystem or pathway that their identifiers have in BiGG, VMH, KEGG or MetaCyc, so a group may be only a fragment of its pathway.

1. Menaquinone:FAD oxidoreductase
   FADH2 + Menaquinone 8 → FAD + Menaquinol 8  (cytosol)
   Genes: NZ_LR699004_1_347

2. Quinon:iron(III) oxidoreductase
   2 Fe3+ [extracellular space] + Ubiquinol [cytosol] → 2 Fe2+ [extracellular space] + 2 H+ [extracellular space] + Ubiquinone [cytosol]

3. NAD:FAD oxidoreductase
   FADH2 + 2 NAD+ + Ferredoxin (reduced form 4:2) ⇌ FAD + 2 NADH + Ferredoxin (oxidized form 4:2)  (cytosol)
   Genes: NZ_LR699004_1_347

4. Rubredoxin oxidoreductase
   NADH + 2 Rubredoxin oxidized → H+ + NAD+ + 2 Rubredoxin reduced  (cytosol)
   Genes: (NZ_LR699004_1_2451 and NZ_LR699004_1_2519) or (NZ_LR699004_1_2519 and NZ_LR699004_1_869)

5. Rubredoxin oxygen reductase
   4 H+ + O2 + 4 Rubredoxin reduced → 2 H2O + 4 Rubredoxin oxidized  (cytosol)
   Genes: (NZ_LR699004_1_2107 and NZ_LR699004_1_2451) or (NZ_LR699004_1_2107 and NZ_LR699004_1_869)

Subsystem: Energy Metabolism